Exchange and demand reactions in Collinsella aerofaciens
Subsystem of Collinsella_aerofaciens (ChildrenGutMicrobialGEMs), a genome-scale metabolic model of Collinsella aerofaciens. It holds 93 reactions.

Boundary reactions, cyrosol, enters the system: Protein biosynthesis; DNA replication; RNA transcription.

Boundary reactions, cyrosol, both ways: 4-5-dihydroxy-2-3-pentanedione; glycogen(n-1); Biomass.

Boundary reactions, extracellular, both ways: met-L-ala-L; L-Valine; Ala-Leu; Mg; Gly-Cys; Vitamin B12; Phosphate; Gly-Tyr; Dulcose; LACT; H+; Cys-Gly; ala-L-glu-L; Nitrate; XAN; D-Glucose; gly-asp-L; D-Fructose; Salicin; Ala-His; Gly-Leu; ala-L-asp-L; D-Mannitol; Glycerol; Taurine; Sorbitol; Ala-Gln; L-Isoleucine; NH3; L-Arabinose; L-Glutamine; L-Leucine; HYXN; Fe2+; Cl-; gly-glu-L; Mn2+; Formate; GLUM; PPi; Gly-Gln; gly-asn-L; Cd2+; 2-keto-3-deoxygluconate; Hg2+; Sulfate; L-Lactate; L-alanylglycine; N-Acetyl-D-glucosamine; Cbl; L-Tryptophan; Na+; Gly-Met; L-Arginine; Ornithine; Cu2+; Pb; TRHL; D-Mannose; Sucrose; Maltose; Gly-Phe; Urea; Vitamin B12r; ala-L-Thr-L; gly-pro-L; Ursin; Riboflavin; fe3; H2O; CO2; L-Phenylalanine; Zn2+; L-Histidine; L-Tyrosine; H2O2; Ca2+; Palmitate; Co2+; K+; L-Lysine; ocdca; L-Methionine; L-Threonine; L-Proline; L-Cysteine.

Boundary reactions, extracellular, leaves the system: O2.